One subsystem of Path2Models BMID000000140569, a genome-scale metabolic model of Synechococcus sp. (strain CC9605): 4 reactions and 4 genes.
The model assigns no subsystems; reactions are grouped by the KEGG pathway of their KEGG reaction, so a group may be only a fragment of its pathway. Arrows are two-way because the pipeline did not curate directions.

1. Aldehyde:NAD+ oxidoreductase, EC 1.2.1.3, 1.2.1.5
   H2O + aldehyde + NAD(+) <-> 2 H(+) + NADH(2-) + fatty acid anion  (intracellular)
   Genes: Syncc9605_0497 or MetaCyc_GJ7R_519_MONOMER

2. Palmitate:CoA ligase (AMP-forming), EC 6.2.1.12, 6.2.1.3
   diphosphate(3-) + AMP + palmitoyl-CoA <-> palmitate + CoA + ATP  (intracellular)
   Genes: Syncc9605_2011 or MetaCyc_GJ7R_2057_MONOMER

3. (S)-3-Hydroxybutanoyl-CoA hydro-lyase, EC 4.2.1.-, 4.2.1.116, 4.2.1.17, 4.2.1.55
   H2O + crotonoyl-CoA(4-) <-> (S)-3-hydroxybutanoyl-CoA(4-)  (intracellular)

4. (S)-Hydroxydecanoyl-CoA hydro-lyase, EC 4.2.1.17, 4.2.1.74
   H2O + trans-dec-2-enoyl-CoA <-> (S)-3-hydroxydecanoyl-CoA  (intracellular)

Genes: Syncc9605_0497, MetaCyc_GJ7R_519_MONOMER, Syncc9605_2011, MetaCyc_GJ7R_2057_MONOMER

Subsystem: Fatty acid degradation